Lipopolysaccharide biosynthesis in Escherichia coli O55 H7 str USDA 5905
Subsystem of AGORA2 Escherichia coli O55 H7 str USDA 5905, a genome-scale metabolic model of Escherichia coli O55 H7 str USDA 5905, version 2.01. It holds 30 reactions and 21 genes.

1. 3-deoxy-D-manno-octulosonic-acid 8-phosphate synthease, reversible (KDOPSr), EC 2.5.1.55
   D-Arabinose 5-phosphate + Water + Phosphoenolpyruvate <=> 3-Deoxy-D-manno-octulosonate 8-phosphate + hydrogenphosphate  (cytosol)
   Genes: L241_RS05960

2. 3-deoxy-manno-octulosonate-8-phosphatase (KDOPP), EC 3.1.3.45
   Water + 3-Deoxy-D-manno-octulosonate 8-phosphate => 3-Deoxy-D-manno-2-octulosonate + hydrogenphosphate  (cytosol)
   Genes: L241_RS08165

3. 3-deoxy-manno-octulosonate cytidylyltransferase (KDOCT2), EC 2.7.7.38
   CTP + 3-Deoxy-D-manno-2-octulosonate => CMP-3-deoxy-D-manno-octulosonate + Diphosphate  (cytosol)
   Genes: L241_RS25160

4. 3-deoxy-D-manno-octulosonic acid transferase (CDOSKT), EC 2.4.99.13
   CMP-3-deoxy-D-manno-octulosonate + KDO-lipid IV(A) <=> CMP + proton + KDO(2)-lipid IV(A)  (cytosol)

5. Endotoxin Synthesis (lauroyl transferase) (EDTXS1), EC 2.3.1.-
   Dodecanoyl-ACP (n-C12:0ACP) + KDO(2)-lipid IV(A) => acyl carrier protein + KDO(2)-lipid IV(A) with laurate  (cytosol)
   Genes: L241_RS09660 or L241_RS22155 or L241_RS11680

6. Endotoxin Synthesis (myristoyl transferase) (EDTXS2), EC 2.3.1.-
   KDO(2)-lipid IV(A) with laurate + Myristoyl-ACP (n-C14:0ACP) => acyl carrier protein + KDO(2)-lipid (A)  (cytosol)

7. heptosyltransferase I (LPS core synthesis) (HEPT1), EC 2.4.1.-
   ADP-L-glycero-D-manno-heptose + KDO(2)-lipid (A) => ADP + proton + heptosyl-kdo2-lipidA  (cytosol)
   Genes: L241_RS25900

8. heptosyltransferase II (LPS core synthesis) (HEPT2), EC 2.4.1.-
   ADP-L-glycero-D-manno-heptose + heptosyl-kdo2-lipidA => ADP + proton + heptosyl-heptosyl-kdo2-lipidA  (cytosol)
   Genes: L241_RS25895

9. LPS heptose kinase I (LPS core synthesis) (HEPK1), EC 2.7.1.166
   ATP + heptosyl-heptosyl-kdo2-lipidA => ADP + proton + phospho-heptosyl-heptosyl-kdo2-lipidA  (cytosol)
   Genes: L241_RS25930

10. heptosyltransferase III (LPS core synthesis) (HEPT3), EC 2.4.1.-
   ADP-L-glycero-D-manno-heptose + phospho-heptosyl-heptosyl-kdo2-lipidA => ADP + proton + heptosyl-phospho-heptosyl-heptosyl-kdo2-lipidA  (cytosol)
   Genes: L241_RS25940

11. LPS heptose kinase II (LPS core synthesis) (HEPK2), EC 2.7.1.167
   ATP + heptosyl-phospho-heptosyl-heptosyl-kdo2-lipidA => ADP + proton + phospho-heptosyl-phospho-heptosyl-heptosyl-kdo2-lipidA  (cytosol)
   Genes: L241_RS25920

12. 3-deoxy-D-manno-octulosonic acid transferase III (LPS core biosynthesis) (MOAT3C), EC 2.4.99.12
   CMP-3-deoxy-D-manno-octulosonate + phospho-heptosyl-phospho-heptosyl-heptosyl-kdo2-lipidA => CMP + proton + kdo-phospho-heptosyl-phospho-heptosyl-heptosyl-kdo2-lipidA  (cytosol)

13. rhamnosyltransferase I (LPS core biosynthesis) (RHAT1), EC 2.4.1.-
   dTDP-L-rhamnose + kdo-phospho-heptosyl-phospho-heptosyl-heptosyl-kdo2-lipidA => dTDP + proton + inner core oligosaccharide lipid A (E coli)  (cytosol)

14. glucosyltransferase I (LPS core synthesis) (GLCTR1), EC 2.4.1.-
   inner core oligosaccharide lipid A (E coli) + UDPglucose => glucosyl-inner core oligosaccharide lipid A + proton + UDP  (cytosol)
   Genes: L241_RS25935

15. galactosyltransferase I (LPS core synthesis) (GALT1), EC 2.4.1.-
   glucosyl-inner core oligosaccharide lipid A + UDPglucose => galactosyl-glucosyl-inner core oligosaccharide lipid A + proton + UDP  (cytosol)

16. glucosyltransferase II (LPS core synthesis) (GLCTR2), EC 2.4.1.-
   galactosyl-glucosyl-inner core oligosaccharide lipid A + UDPglucose => glucosyl-galactosyl-glucosyl-inner core oligosaccharide lipid A + proton + UDP  (cytosol)
   Genes: L241_RS25925

17. glucosyltransferase III (LPS core synthesis) (GLCTR3), EC 2.4.1.-
   glucosyl-galactosyl-glucosyl-inner core oligosaccharide lipid A + UDPglucose => glucosyl-glucosyl-galactosyl-glucosyl-inner core oligosaccharide lipid A + proton + UDP  (cytosol)

18. heptosyltransferase IV (LPS core synthesis) (HEPT4), EC 2.4.1.56
   ADP-L-glycero-D-manno-heptose + glucosyl-glucosyl-galactosyl-glucosyl-inner core oligosaccharide lipid A => ADP + core oligosaccharide lipid A + proton  (cytosol)
   Genes: L241_RS25910

19. 3-deoxy-D-manno-octulosonic acid transferase (MOAT), EC 2.4.99.12
   CMP-3-deoxy-D-manno-octulosonate + 2,3,23-Tetrakis(beta-hydroxymyristoyl)-D-glucosaminyl-1,6-beta-D-glucosamine 1,4-bisphosphate => CMP + proton + KDO-lipid IV(A)  (cytosol)

20. sedoheptulose 7-phosphate isomerase (reversible) (S7PIr), EC 5.3.1.-
   Sedoheptulose 7-phosphate <=> D-Glycero-D-manno-heptose 7-phosphate  (cytosol)

21. D-glycero-D-manno-heptose 7-phosphate kinase (GMHEPK), EC 2.7.1.167, 2.7.7.70
   ATP + D-Glycero-D-manno-heptose 7-phosphate => ADP + D-Glycero-D-manno-heptose 1,7-bisphosphate + proton  (cytosol)

22. D-glycero-D-manno-heptose 1,7-bisphosphate phosphatase (GMHEPPA), EC 3.1.3.82, 3.1.3.83
   D-Glycero-D-manno-heptose 1,7-bisphosphate + Water => D-Glycero-D-manno-heptose 1-phosphate + hydrogenphosphate  (cytosol)
   Genes: L241_RS16615

23. D-glycero-D-manno-hepose 1-phosphate adenyltransferase (GMHEPAT), EC 2.7.1.167, 2.7.7.70
   ATP + D-Glycero-D-manno-heptose 1-phosphate + proton => ADP-D-glycero-D-manno-heptose + Diphosphate  (cytosol)

24. ADP-D-glycero-D-manno-heptose epimerase (AGMHE), EC 5.1.3.20
   ADP-D-glycero-D-manno-heptose => ADP-L-glycero-D-manno-heptose  (cytosol)
   Genes: L241_RS25890

25. dTDP-4-dehydrorhamnose reductase, reversible (TDPDRRr), EC 1.1.1.133
   dTDP-4-dehydro-6-deoxy-L-mannose(2-) + proton + Nicotinamide adenine dinucleotide phosphate - reduced <=> dTDP-L-rhamnose + Nicotinamide adenine dinucleotide phosphate  (cytosol)

26. UDP-3-O-acetylglucosamine deacetylase (UHGADA), EC 3.5.1.108
   Water + UDP-3-O-(3-hydroxytetradecanoyl)-N-acetylglucosamine => Acetate + UDP-3-O-(3-hydroxytetradecanoyl)-D-glucosamine  (cytosol)
   Genes: L241_RS00285

27. UDP-3-O-(3-hydroxymyristoyl)glucosamine acyltransferase (U23GAAT), EC 2.3.1.191
   (R)-3-Hydroxytetradecanoyl-[acyl-carrier protein] + UDP-3-O-(3-hydroxytetradecanoyl)-D-glucosamine => acyl carrier protein + proton + UDP-2,3-bis(3-hydroxytetradecanoyl)glucosamine  (cytosol)
   Genes: L241_RS16505

28. Lipid A disaccaride synthase (LPADSS), EC 2.4.1.182
   2,3-Bis(3-hydroxytetradecanoyl)-beta-D-glucosaminyl 1-phosphate + UDP-2,3-bis(3-hydroxytetradecanoyl)glucosamine => proton + Lipid A Disaccharide + UDP  (cytosol)
   Genes: L241_RS16520

29. Tetraacyldisaccharide 4kinase (TDSK), EC 2.7.1.130
   ATP + Lipid A Disaccharide => ADP + proton + 2,3,23-Tetrakis(beta-hydroxymyristoyl)-D-glucosaminyl-1,6-beta-D-glucosamine 1,4-bisphosphate  (cytosol)
   Genes: L241_RS25145

30. UDP-sugar hydrolase (USHD), EC 3.6.1.45
   Water + UDP-2,3-bis(3-hydroxytetradecanoyl)glucosamine => 2 proton + 2,3-Bis(3-hydroxytetradecanoyl)-beta-D-glucosaminyl 1-phosphate + UMP  (cytosol)
   Genes: L241_RS19035

Genes: L241_RS25890, L241_RS09660, L241_RS22155, L241_RS11680, L241_RS25935, L241_RS25925, L241_RS16615, L241_RS25930, L241_RS25920, L241_RS25900, L241_RS25895, L241_RS25940, L241_RS25910, L241_RS25160, L241_RS08165, L241_RS05960, L241_RS16520, L241_RS25145, L241_RS16505, L241_RS00285, L241_RS19035